One subsystem of Arabidopsis (sysbiolux/ISB705MetabolicNetworkModeling), a genome-scale metabolic model of Arabidopsis thaliana: 11 reactions and 19 genes.
The model file names no subsystems; reactions are grouped by the subsystem or pathway that their identifiers have in BiGG, VMH, KEGG or MetaCyc, so a group may be only a fragment of its pathway.

reaction | equation | compartment | EC | gene rule | PMID
L-Alanine:2-oxoglutarate aminotransferase | Pyruvate + L-Glutamate ⇌ L-Alanine + 2-Oxoglutarate | periplasm | - | AOAT2 [AT1G70580] | -
L-Aspartate:2-oxoglutarate aminotransferase | L-Glutamate + Oxaloacetate ⇌ 2-Oxoglutarate + L-Aspartate | periplasm | - | ASP5 [AT4G31990] or ASP3 [AT5G11520] | -
L-Alanine:glyoxylate aminotransferase | Pyruvate + Glycine ⇌ L-Alanine + Glyoxylate | cytoplasm | - | AGT2 [AT4G39660] | -
2-(Nomega-L-arginino)succinate arginine-lyase (fumarate-forming) | L-Arginine + Fumarate ⇌ N-(L-Arginino)succinate | cytoplasm | - | AT5G10920 | -
L-Citrulline:L-aspartate ligase (AMP-forming) | 2 H+ + AMP + Diphosphate + N-(L-Arginino)succinate ⇌ ATP + L-Aspartate + L-Citrulline | cytoplasm | - | AT4G24830 | -
L-Aspartate:2-oxoglutarate aminotransferase | L-Glutamate + Oxaloacetate ⇌ L-Aspartate + 2-Oxoglutarate | cytoplasm | - | ASP4 [AT1G62800] or ASP2 [AT5G19550] | -
L-aspartate:ammonia ligase (AMP-forming) | H+ + ATP + L-Aspartate + NH3 ⇌ AMP + Diphosphate + L-Asparagine | cytoplasm | - | ASN1 [AT3G47340] or ASN3 [AT5G10240] or ASN2 [AT5G65010] | -
L-Glutamate:ammonia ligase (ADP-forming) | ATP + L-Glutamate + NH3 ⇌ ADP + Orthophosphate + L-Glutamine | mitochondrion | - | GS2 [AT5G35630] | -
L-glutamate 1-carboxy-lyase (4-aminobutanoate-forming) | H+ + L-Glutamate ⇌ CO2 + 4-Aminobutanoate | cytoplasm | - | GAD3 [AT2G02000] or GAD5 [AT3G17760] or GAD [AT5G17330] | -
L-Glutamate:ammonia ligase (ADP-forming) | ATP + L-Glutamate + NH3 ⇌ Orthophosphate + ADP + L-Glutamine | cytoplasm | - | GLN1;5 [AT1G48470] or GLN1.3 [AT3G17820] or GSR 1 [AT5G37600] | -
L-glutamine:D-fructose-6-phosphate isomerase (deaminating); | L-Glutamine + D-Fructose 6-phosphate ⇌ L-Glutamate + D-Glucosamine 6-phosphate | cytoplasm | - | GFAT [AT3G24090] | -

Genes: AOAT2, GAD3, GAD5, GAD, ASP4, ASP2, ASP5, ASP3, AGT2, AT5G10920, AT4G24830, GLN1;5, GLN1.3, GSR 1, GS2, GFAT, ASN1, ASN3, ASN2

Subsystem: Alanine, aspartate and glutamate metabolism